EMBL GEMs Bosea thiooxidans DSM 9653: Membrane bioenergetics
Organism: Bosea thiooxidans DSM 9653
3 reactions and 1 gene.
The model file names no subsystems; reactions are grouped by the subsystem or pathway that their identifiers have in BiGG, VMH, KEGG or MetaCyc, so a group may be only a fragment of its pathway.

1. FMN reductase  NADPH dependent (FMNRy)
   FMN + H+ + Nicotinamide adenine dinucleotide phosphate - reduced → Nicotinamide adenine dinucleotide phosphate + Flavin mononucleotide reduced  (cytosol)

2. Menaquinol oxidase  71 protons (CYTB_B2)
   2 H+ [cytosol] + 0.5 O2 [cytosol] + Menaquinol 7 [cytosol] → H2O [cytosol] + 2 H+ [extracellular space] + Menaquinone 7 [cytosol]

3. NADH dehydrogenase  Menaquinone 7  no proton (NADH4)
   H+ + Nicotinamide adenine dinucleotide - reduced + Menaquinone 7 → Nicotinamide adenine dinucleotide + Menaquinol 7  (cytosol)
   Genes: WP_079591423.1